9-cis, 11-trans-octadecadienoyl-CoA degradation (isomerase-dependent, yeast) in an organism or community that the file does not name
Subsystem of bin_086 (David-Lee86/min-com-choc), a genome-scale metabolic model of an organism or community that the file does not name. It holds 10 reactions and 1 gene.

1. RXN-14795
   9-cis, 11-trans-octadecadienoyl-CoA + 2 CoA + 2 NAD+ + 2 dioxygen + 2 H2O -> 5-cis, 7-trans-tetradecadienoyl-CoA + 2 acetyl-CoA + 2 NADH + 2 hydrogen peroxide + 2 H+  (cytosol)

2. RXN-14796
   5-cis, 7-trans-tetradecadienoyl-CoA + dioxygen -> 2-trans, 5-cis, 7-trans-tetradecatrienoyl-CoA + hydrogen peroxide  (cytosol)

3. RXN-14797
   2-trans, 5-cis, 7-trans-tetradecatrienoyl-CoA + H2O -> (3R)-hydroxy- 5-cis, 7-trans-tetradecadienoyl-CoA  (cytosol)

4. RXN-14798
   (3R)-hydroxy- 5-cis, 7-trans-tetradecadienoyl-CoA + NAD+ -> 5-cis, 7-trans-3-oxo-tetradecadienoyl-CoA + NADH + H+  (cytosol)

5. acetyl-CoA C-acyltransferase (RXN-14799)
   5-cis, 7-trans-3-oxo-tetradecadienoyl-CoA + CoA -> (3Z,5E)-dodec-3,5-dienoyl-CoA + acetyl-CoA  (cytosol)
   Genes: bin_086_contig4_472922_474124_-

6. RXN-14800
   (3Z,5E)-dodec-3,5-dienoyl-CoA -> (2E,5E)-dodeca-2,5-dienoyl-CoA  (cytosol)

7. RXN-14801
   (2E,5E)-dodeca-2,5-dienoyl-CoA + H2O -> (3R)-hydroxy-5-trans-dodecenoyl-CoA  (cytosol)

8. RXN-14802
   (3R)-hydroxy-5-trans-dodecenoyl-CoA + NAD+ -> (5E)-3-oxo-dodec-5-enoyl-CoA + NADH + H+  (cytosol)

9. acetyl-CoA C-acyltransferase (RXN-14803)
   (5E)-3-oxo-dodec-5-enoyl-CoA + CoA -> (3E)-dec-3-enoyl-CoA + acetyl-CoA  (cytosol)
   Genes: bin_086_contig4_472922_474124_-

10. RXN-14804
   (3E)-dec-3-enoyl-CoA <-> (2E)-dec-2-enoyl-CoA  (cytosol)